Pathway: Valine, leucine and isoleucine degradation - Desulfurococcus amylolyticus DSM 16532
KEGG pathway dfd00280
Organism: Desulfurococcus amylolyticus DSM 16532 (Prokaryotes > Archaea > Thermoproteota > Desulfurococcus)
Derived from the reference map by orthology, which does not show that the pathway is active here.
Class: Metabolism > Amino acid metabolism

[Reactions]
* Enzyme N6-(dihydrolipoyl)lysine => Enzyme N6-(lipoyl)lysine. Enzyme N6-(dihydrolipoyl)lysine + NAD+ <=> Enzyme N6-(lipoyl)lysine + NADH + H+ (R07618, EC 1.8.1.4). Catalysed by dihydrolipoyl dehydrogenase: Desfe_0667.
* Propanoyl-CoA => (S)-Methylmalonyl-CoA. ATP + Propanoyl-CoA + HCO3- <=> ADP + Orthophosphate + (S)-Methylmalonyl-CoA (R01859, EC 6.4.1.3). Catalysed by biotin carboxyl carrier protein: Desfe_0852.
* Acetyl-CoA <=> Acetoacetyl-CoA. 2 Acetyl-CoA <=> CoA + Acetoacetyl-CoA (R00238, EC 2.3.1.9). Catalysed by acetyl-CoA C-acetyltransferase: Desfe_0849.
* Acetyl-CoA + Acetoacetyl-CoA => (S)-3-Hydroxy-3-methylglutaryl-CoA. (S)-3-Hydroxy-3-methylglutaryl-CoA + CoA <=> Acetyl-CoA + H2O + Acetoacetyl-CoA (R01978, EC 2.3.3.10). Catalysed by hydroxymethylglutaryl-CoA synthase: Desfe_0366.
* (S)-3-Hydroxyisobutyrate <=> (S)-Methylmalonate semialdehyde. (S)-3-Hydroxyisobutyrate + NAD+ <=> (S)-Methylmalonate semialdehyde + NADH + H+ (R05066, EC 1.1.1.31). Catalysed by 3-hydroxyisobutyrate dehydrogenase: Desfe_0835.
